One subsystem of C_acetobutylicum (DriesClose/Validation-PaRMMoSaHN), a genome-scale metabolic model of an organism or community that the file does not name: 9 reactions and 7 genes.

reaction | equation | compartment | EC | gene rule | PMID
Acetamide amidohydrolase | H2O + Acetamide → NH3 + Acetate | cytosol | 3.5.1.4 | BCPNCO_13700 or BCPNCO_15220 | -
L-Tryptophan:2-oxoglutarate aminotransferase | 2-Oxoglutarate + L-Tryptophan ⇌ L-Glutamate + Indolepyruvate | cytosol | 2.6.1.1, 2.6.1.57, 2.6.1.27 | BCPNCO_02110 or BCPNCO_05295 or BCPNCO_08855 or BCPNCO_09390 or BCPNCO_12185 | -
5-Hydroxy-L-tryptophan:2-oxoglutarate aminotransferase | 2-Oxoglutarate + 5-Hydroxy-L-tryptophan ⇌ L-Glutamate + 5-Hydroxyindolepyruvate | cytosol | 2.6.1.1, 2.6.1.57, 2.6.1.27 | BCPNCO_02110 or BCPNCO_05295 or BCPNCO_08855 or BCPNCO_09390 or BCPNCO_12185 | -
2-phenylacetamide amidohydrolase | H2O + H+ + 2-Phenylacetamide → NH3 + PACT | cytosol | 3.5.1.4 | BCPNCO_13700 or BCPNCO_15220 | -
Indole-3-acetamide amidohydrolase | H2O + Indole-3-acetamide → NH3 + Indoleacetate | cytosol | 3.5.1.4 | BCPNCO_13700 or BCPNCO_15220 | -
4-Guanidinobutanamide amidohydrolase | H2O + 4-Guanidinobutanamide → NH3 + 4-Guanidinobutanoate | cytosol | 3.5.1.4 | BCPNCO_13700 or BCPNCO_15220 | -
AMID5 | H2O + Acrylamide → NH3 + Acrylate | cytosol | 3.5.1.4 | BCPNCO_13700 or BCPNCO_15220 | -
Acylamide aminohydrolase | H2O + Benzamide → NH3 + Benzoate | cytosol | 3.5.1.4 | BCPNCO_13700 or BCPNCO_15220 | -
Monocarboxylic acid amide amidohydrolase | H2O + Monocarboxylic acid amide → NH3 + Carboxylic acid | cytosol | 3.5.1.4 | BCPNCO_13700 or BCPNCO_15220 | -

Subsystem: indole-3-acetate biosynthesis II